Biosynthesis of nucleotide sugars - Acidovorax carolinensis P3
KEGG pathway acis01250
Organism: Acidovorax carolinensis P3 (Prokaryotes > Bacteria > Betaproteobacteria > Acidovorax)
Derived from the reference map by orthology, which does not show that the pathway is active here.
Class: Pathway map

UDP-MurNAc biosynthesis, Fru-6P => UDP-MurNAc (module M00995, complete in this genome):
1) D-Fructose 6-phosphate => D-Glucosamine 6-phosphate. L-Glutamine + D-Fructose 6-phosphate <=> L-Glutamate + D-Glucosamine 6-phosphate (R00768, EC 2.6.1.16). Catalysed by glutamine---fructose-6-phosphate transaminase (isomerizing): CBP35_03015.
2) D-Glucosamine 6-phosphate => alpha-D-Glucosamine 1-phosphate. alpha-D-Glucosamine 1-phosphate <=> D-Glucosamine 6-phosphate (R02060, EC 5.4.2.10). Catalysed by phosphoglucosamine mutase: CBP35_06030.
3) alpha-D-Glucosamine 1-phosphate => N-Acetyl-alpha-D-glucosamine 1-phosphate. Acetyl-CoA + alpha-D-Glucosamine 1-phosphate <=> CoA + N-Acetyl-alpha-D-glucosamine 1-phosphate (R05332, EC 2.3.1.157). Catalysed by bifunctional UDP-N-acetylglucosamine pyrophosphorylase / glucosamine-1-phosphate N-acetyltransferase: CBP35_02985.
4) N-Acetyl-alpha-D-glucosamine 1-phosphate => UDP-N-acetyl-alpha-D-glucosamine. UTP + N-Acetyl-alpha-D-glucosamine 1-phosphate <=> Diphosphate + UDP-N-acetyl-alpha-D-glucosamine (R00416, EC 2.7.7.23). Catalysed by bifunctional UDP-N-acetylglucosamine pyrophosphorylase / glucosamine-1-phosphate N-acetyltransferase: CBP35_02985.
5) UDP-N-acetyl-alpha-D-glucosamine => UDP-N-acetyl-3-(1-carboxyvinyl)-D-glucosamine. Phosphoenolpyruvate + UDP-N-acetyl-alpha-D-glucosamine <=> UDP-N-acetyl-3-(1-carboxyvinyl)-D-glucosamine + Orthophosphate (R00660, EC 2.5.1.7). Catalysed by UDP-N-acetylglucosamine 1-carboxyvinyltransferase: CBP35_03245.
6) UDP-N-acetyl-3-(1-carboxyvinyl)-D-glucosamine => UDP-N-acetylmuramate. UDP-N-acetylmuramate + NAD+ <=> UDP-N-acetyl-3-(1-carboxyvinyl)-D-glucosamine + NADH + H+ (R03191, EC 1.3.1.98). Catalysed by UDP-N-acetylmuramate dehydrogenase: CBP35_06635. Alternatively: UDP-N-acetylmuramate + NADP+ <=> UDP-N-acetyl-3-(1-carboxyvinyl)-D-glucosamine + NADPH + H+ (R03192, EC 1.3.1.98). Catalysed by UDP-N-acetylmuramate dehydrogenase: CBP35_06635.

CMP-KDO biosynthesis, ribulose-5P => CMP-KDO (module M00063, complete in this genome):
1) D-Ribulose 5-phosphate => D-Arabinose 5-phosphate. D-Arabinose 5-phosphate <=> D-Ribulose 5-phosphate (R01530, EC 5.3.1.13). Catalysed by arabinose-5-phosphate isomerase: CBP35_00065.
2) D-Arabinose 5-phosphate => 3-Deoxy-D-manno-octulosonate 8-phosphate. 3-Deoxy-D-manno-octulosonate 8-phosphate + Orthophosphate <=> Phosphoenolpyruvate + D-Arabinose 5-phosphate + H2O (R03254, EC 2.5.1.55). Catalysed by 2-dehydro-3-deoxyphosphooctonate aldolase (KDO 8-P synthase): CBP35_05325.
3) 3-Deoxy-D-manno-octulosonate 8-phosphate => 3-Deoxy-D-manno-octulosonate. 3-Deoxy-D-manno-octulosonate 8-phosphate + H2O <=> 3-Deoxy-D-manno-octulosonate + Orthophosphate (R03350, EC 3.1.3.45). Catalysed by 3-deoxy-D-manno-octulosonate 8-phosphate phosphatase (KDO 8-P phosphatase): CBP35_00070.
4) 3-Deoxy-D-manno-octulosonate => CMP-3-deoxy-D-manno-octulosonate. CTP + 3-Deoxy-D-manno-octulosonate <=> Diphosphate + CMP-3-deoxy-D-manno-octulosonate (R03351, EC 2.7.7.38). Catalysed by 3-deoxy-manno-octulosonate cytidylyltransferase (CMP-KDO synthetase): CBP35_09850.

dTDP-L-Rha biosynthesis, Glc-1P => dTDP-L-Rha (module M00793, complete in this genome):
1) D-Glucose 1-phosphate => dTDP-glucose. dTTP + D-Glucose 1-phosphate <=> Diphosphate + dTDP-glucose (R02328, EC 2.7.7.24). Catalysed by glucose-1-phosphate thymidylyltransferase: CBP35_07760, CBP35_15945.
2) dTDP-glucose => dTDP-4-oxo-6-deoxy-D-glucose. dTDP-glucose <=> dTDP-4-oxo-6-deoxy-D-glucose + H2O (R06513, EC 4.2.1.46). Catalysed by dTDP-glucose 4,6-dehydratase: CBP35_15955.
3) dTDP-4-oxo-6-deoxy-D-glucose <=> dTDP-4-dehydro-beta-L-rhamnose (R06514, EC 5.1.3.13). Catalysed by dTDP-4-dehydrorhamnose 3,5-epimerase: CBP35_15940.
4) dTDP-4-dehydro-beta-L-rhamnose => dTDP-L-rhamnose. dTDP-L-rhamnose + NADP+ <=> dTDP-4-dehydro-beta-L-rhamnose + NADPH + H+ (R02777, EC 1.1.1.133). Catalysed by dTDP-4-dehydrorhamnose reductase: CBP35_15950.

UDP-L-FucNAc biosynthesis, UDP-GlcNAc => UDP-L-FucNAc (module M00923, complete in this genome):
1) UDP-N-acetyl-alpha-D-glucosamine => UDP-2-acetamido-2,6-dideoxy-beta-L-arabino-hexos-4-ulose. UDP-N-acetyl-alpha-D-glucosamine <=> UDP-2-acetamido-2,6-dideoxy-beta-L-arabino-hexos-4-ulose + H2O (R09697, EC 4.2.1.115). Catalysed by UDP-N-acetylglucosamine 4,6-dehydratase: CBP35_15880.
2) UDP-2-acetamido-2,6-dideoxy-beta-L-arabino-hexos-4-ulose <=> UDP-2-acetamido-2,6-dideoxy-beta-L-lyxo-4-hexulose (R12553, EC 1.1.1.367). Catalysed by UDP-2-acetamido-2,6-beta-L-arabino-hexul-4-ose reductase: CBP35_15875.
3) UDP-2-acetamido-2,6-dideoxy-beta-L-lyxo-4-hexulose => UDP-2-acetamido-2,6-dideoxy-beta-L-talose. UDP-2-acetamido-2,6-dideoxy-beta-L-lyxo-4-hexulose + NADPH + H+ <=> UDP-2-acetamido-2,6-dideoxy-beta-L-talose + NADP+ (R12552, EC 1.1.1.367). Catalysed by UDP-2-acetamido-2,6-beta-L-arabino-hexul-4-ose reductase: CBP35_15875.
4) UDP-2-acetamido-2,6-dideoxy-beta-L-talose <=> UDP-N-acetyl-beta-L-fucosamine (R10676, EC 5.1.3.28). Catalysed by UDP-N-acetyl-L-fucosamine synthase: CBP35_15870.

UDP-MurNAc biosynthesis, anhMurNAc => UDP-MurNAc (module M00996, complete in this genome):
1) 1,6-Anhydro-N-acetyl-beta-muramate => N-Acetylmuramic acid 6-phosphate. ATP + 1,6-Anhydro-N-acetyl-beta-muramate + H2O <=> ADP + N-Acetylmuramic acid 6-phosphate (R12755, EC 2.7.1.170). Catalysed by anhydro-N-acetylmuramic acid kinase: CBP35_02950.
2) N-Acetylmuramic acid 6-phosphate => N-Acetylmuramate. N-Acetylmuramic acid 6-phosphate + H2O <=> N-Acetylmuramate + Orthophosphate (R11785, EC 3.1.3.105). Catalysed by N-acetyl-D-muramate 6-phosphate phosphatase: CBP35_10170.
3) N-Acetylmuramate => N-Acetylmuramic acid alpha-1-phosphate. N-Acetylmuramate + ATP <=> N-Acetylmuramic acid alpha-1-phosphate + ADP (R11024, EC 2.7.1.221). Catalysed by N-acetylmuramate 1-kinase: CBP35_00670.
4) N-Acetylmuramic acid alpha-1-phosphate => UDP-N-acetylmuramate. N-Acetylmuramic acid alpha-1-phosphate + UTP <=> UDP-N-acetylmuramate + Diphosphate (R11025, EC 2.7.7.99). Catalysed by N-acetyl-alpha-D-muramate 1-phosphate uridylyltransferase: CBP35_00850.

GDP-Man biosynthesis, Fru-6P => GDP-Man (module M01000, complete in this genome):
1) D-Fructose 6-phosphate <=> D-Mannose 6-phosphate. D-Mannose 6-phosphate <=> D-Fructose 6-phosphate (R00772, EC 5.3.1.8). Catalysed by mannose-1-phosphate guanylyltransferase / mannose-6-phosphate isomerase: CBP35_01345.
2) D-Mannose 6-phosphate <=> D-Mannose 1-phosphate (R01818, EC 5.4.2.8). Catalysed by phosphomannomutase: CBP35_09220.
3) D-Mannose 1-phosphate => GDP-mannose. GTP + D-Mannose 1-phosphate <=> Diphosphate + GDP-mannose (R00885, EC 2.7.7.13). Catalysed by mannose-1-phosphate guanylyltransferase / mannose-6-phosphate isomerase: CBP35_01345.

UDP-GlcA/GalA biosynthesis, UDP-Glc => UDP-GlcA => UDP-GalA (module M00999, complete in this genome):
1) UDP-glucose => UDP-glucuronate. UDP-glucose + H2O + 2 NAD+ <=> UDP-glucuronate + 2 NADH + 2 H+ (R00286, EC 1.1.1.22). Catalysed by UDPglucose 6-dehydrogenase: CBP35_01495.
2) UDP-glucuronate <=> UDP-D-galacturonate (R01385, EC 5.1.3.6). Catalysed by UDP-glucuronate 4-epimerase: CBP35_01350.

UDP-ManNAc3NAcA biosynthesis, UDP-GlcNAc => UDP-ManNAc3NAcA (module M01035, partly present):
1) UDP-N-acetyl-alpha-D-glucosamine => UDP-N-acetyl-2-amino-2-deoxy-D-glucuronate. UDP-N-acetyl-alpha-D-glucosamine + 2 NAD+ + H2O <=> UDP-N-acetyl-2-amino-2-deoxy-D-glucuronate + 2 NADH + 2 H+ (R00421, EC 1.1.1.136). Catalysed by UDP-N-acetyl-D-glucosamine/UDP-N-acetyl-D-galactosamine dehydrogenase: CBP35_15935.
2) UDP-N-acetyl-2-amino-2-deoxy-D-glucuronate => UDP-2-acetamido-2-deoxy-alpha-D-ribo-hex-3-uluronate. UDP-N-acetyl-2-amino-2-deoxy-D-glucuronate + NAD+ <=> UDP-2-acetamido-2-deoxy-alpha-D-ribo-hex-3-uluronate + NADH + H+ (R10140, EC 1.1.1.335). Catalysed by UDP-N-acetyl-2-amino-2-deoxyglucuronate dehydrogenase: CBP35_15930.
3) UDP-2-acetamido-2-deoxy-alpha-D-ribo-hex-3-uluronate => UDP-2-acetamido-3-amino-2,3-dideoxy-alpha-D-glucuronate. UDP-2-acetamido-2-deoxy-alpha-D-ribo-hex-3-uluronate + L-Glutamate <=> UDP-2-acetamido-3-amino-2,3-dideoxy-alpha-D-glucuronate + 2-Oxoglutarate (R10141, EC 2.6.1.98). Catalysed by UDP-2-acetamido-2-deoxy-ribo-hexuluronate aminotransferase: CBP35_15920.
4) UDP-2-acetamido-3-amino-2,3-dideoxy-alpha-D-glucuronate => UDP-2,3-diacetamido-2,3-dideoxy-alpha-D-glucuronate. Acetyl-CoA + UDP-2-acetamido-3-amino-2,3-dideoxy-alpha-D-glucuronate <=> CoA + UDP-2,3-diacetamido-2,3-dideoxy-alpha-D-glucuronate (R10100, EC 2.3.1.201). Catalysed by UDP-2-acetamido-3-amino-2,3-dideoxy-glucuronate N-acetyltransferase: CBP35_15925.
5) UDP-2,3-diacetamido-2,3-dideoxy-alpha-D-glucuronate => UDP-2,3-diacetamido-2,3-dideoxy-alpha-D-mannuronate. Reaction R09600. No gene is listed for this step.

Further reactions:
- UDP-N-acetyl-alpha-D-glucosamine => UDP-2-acetamido-4-dehydro-2,6-dideoxyglucose. UDP-N-acetyl-alpha-D-glucosamine <=> UDP-2-acetamido-4-dehydro-2,6-dideoxyglucose + H2O (R10266, EC 4.2.1.135). Catalysed by UDP-N-acetylglucosamine 4,6-dehydratase: CBP35_15850.
- Sedoheptulose 7-phosphate <=> D-glycero-beta-D-manno-Heptose 7-phosphate (R05645, EC 5.3.1.28). Catalysed by D-sedoheptulose 7-phosphate isomerase: CBP35_16825.
- Sedoheptulose 7-phosphate <=> D-glycero-alpha-D-manno-Heptose 7-phosphate (R09769, EC 5.3.1.28). Catalysed by D-sedoheptulose 7-phosphate isomerase: CBP35_16825.
- UDP-N-acetyl-D-galactosamine => UDP-N-acetyl-D-galactosaminuronic acid. UDP-N-acetyl-D-galactosamine + 2 NAD+ + H2O <=> UDP-N-acetyl-D-galactosaminuronic acid + 2 NADH + 2 H+ (R06894, EC 1.1.1.-). Catalysed by UDP-N-acetyl-D-glucosamine/UDP-N-acetyl-D-galactosamine dehydrogenase: CBP35_15935.
- dTDP-4-oxo-6-deoxy-D-glucose => dTDP-4-amino-4,6-dideoxy-D-galactose. dTDP-4-amino-4,6-dideoxy-D-galactose + 2-Oxoglutarate <=> dTDP-4-oxo-6-deoxy-D-glucose + L-Glutamate (R04438, EC 2.6.1.59). Catalysed by dTDP-4-amino-4,6-dideoxygalactose transaminase: CBP35_07765.
- D-Glucose 1-phosphate => UDP-glucose. UTP + D-Glucose 1-phosphate <=> Diphosphate + UDP-glucose (R00289, EC 2.7.7.9). Catalysed by UTP--glucose-1-phosphate uridylyltransferase: CBP35_12880.
- UDP-glucose <=> UDP-alpha-D-galactose (R00291, EC 5.1.3.2). Catalysed by UDP-glucose 4-epimerase: CBP35_03305.
- N-Acetyl-D-glucosamine => N-Acetyl-alpha-D-glucosamine 1-phosphate. N-Acetyl-D-glucosamine + ATP <=> N-Acetyl-alpha-D-glucosamine 1-phosphate + ADP (R08968, EC 2.7.1.162, 2.7.1.-). Catalysed by N-acetylmuramate 1-kinase: CBP35_00670.

Modules complete in this genome:
- CMP-KDO biosynthesis, ribulose-5P => CMP-KDO (M00063)
- dTDP-L-Rha biosynthesis, Glc-1P => dTDP-L-Rha (M00793)
- UDP-L-FucNAc biosynthesis, UDP-GlcNAc => UDP-L-FucNAc (M00923)
- UDP-GlcNAc biosynthesis, prokaryotes, Fru-6P => UDP-GlcNAc (M00909)
- UDP-MurNAc biosynthesis, Fru-6P => UDP-MurNAc (M00995)
- UDP-GlcA/GalA biosynthesis, UDP-Glc => UDP-GlcA => UDP-GalA (M00999)
- UDP-MurNAc biosynthesis, anhMurNAc => UDP-MurNAc (M00996)
- GDP-Man biosynthesis, Fru-6P => GDP-Man (M01000)
